output (mishakula-group/BioEMMA_article): TRPSYN-PWY2
Organism: an organism or community that the file does not name
8 reactions and 7 genes.

reaction | equation | compartment | EC | gene rule | PMID
chorismate pyruvate-lyase (amino-accepting; anthranilate-forming) | NH3 + Chorismate -> H2O + H+ + Pyruvate + Anthranilate | cytosol | 4.1.3.27 | (GJPNBCKF_00177 or GJPNBCKF_02895) and GJPNBCKF_02692 and GJPNBCKF_02894 | -
N-(5-Phospho-D-ribosyl)anthranilate:pyrophosphate phosphoribosyl-transferase | PRPP + Anthranilate -> PPi + H+ + N-5-phosphoribosyl-anthranilate | cytosol | 2.4.2.18 | GJPNBCKF_02894 | -
N-(5-Phospho-beta-D-ribosyl)anthranilate ketol-isomerase | N-5-phosphoribosyl-anthranilate <-> 1-(2-carboxyphenylamino)-1-deoxyribulose 5-phosphate | cytosol | 5.3.1.24 | GJPNBCKF_02893 | -
1-(2-Carboxyphenylamino)-1-deoxy-D-ribulose-5-phosphate carboxy-lyase(cyclizing) | H+ + 1-(2-carboxyphenylamino)-1-deoxyribulose 5-phosphate -> H2O + CO2 + Indoleglycerol phosphate | cytosol | 4.1.1.48 | GJPNBCKF_02893 | -
(1S,2R)-1-C-(indol-3-yl)glycerol 3-phosphate D-glyceraldehyde-3-phosphate-lyase | Indoleglycerol phosphate <-> indol + Glyceraldehyde3-phosphate | cytosol | 4.2.1.20 | GJPNBCKF_02891 and GJPNBCKF_02892 | -
L-serine hydro-lyase (adding indole; L-tryptophan-forming) | L-Serine + indol -> H2O + L-Tryptophan | cytosol | 4.2.1.122 | GJPNBCKF_02891 and GJPNBCKF_02892 | -
L-serine hydro-lyase [adding 1-C-(indol-3-yl)glycerol 3-phosphate; L-tryptophan and glyceraldehyde-3-phosphate-forming] | L-Serine + Indoleglycerol phosphate -> H2O + L-Tryptophan + Glyceraldehyde3-phosphate | cytosol | 4.2.1.20 | GJPNBCKF_02891 and GJPNBCKF_02892 | -
Chorismate pyruvate-lyase (amino-accepting) | L-Glutamine + Chorismate -> H+ + Pyruvate + L-Glutamate + Anthranilate | cytosol | 4.1.3.27 | (GJPNBCKF_00177 or GJPNBCKF_02895) and GJPNBCKF_02692 and GJPNBCKF_02894 | -

Genes: GJPNBCKF_02891, GJPNBCKF_02892, GJPNBCKF_00177, GJPNBCKF_02895, GJPNBCKF_02692, GJPNBCKF_02894, GJPNBCKF_02893